Pathway: Carbon metabolism - Weissella ceti WS105
KEGG pathway wci01200
Organism: Weissella ceti WS105 (Prokaryotes > Bacteria > Bacilli > Weissella)
Derived from the reference map by orthology, which does not show that the pathway is active here.
Class: Pathway map

Glycolysis, core module involving three-carbon compounds (module M00002, complete in this genome):
(1) Glycerone phosphate <=> D-Glyceraldehyde 3-phosphate. D-Glyceraldehyde 3-phosphate <=> Glycerone phosphate (R01015, EC 5.3.1.1). Catalysed by triosephosphate isomerase (TIM): WS105_0195, WS105_0799.
(2) D-Glyceraldehyde 3-phosphate <=> 3-Phospho-D-glyceroyl phosphate. D-Glyceraldehyde 3-phosphate + Orthophosphate + NAD+ <=> 3-Phospho-D-glyceroyl phosphate + NADH + H+ (R01061, EC 1.2.1.12). Catalysed by glyceraldehyde 3-phosphate dehydrogenase (phosphorylating): WS105_0939.
(3) 3-Phospho-D-glyceroyl phosphate <=> 3-Phospho-D-glycerate. ATP + 3-Phospho-D-glycerate <=> ADP + 3-Phospho-D-glyceroyl phosphate (R01512, EC 2.7.2.3). Catalysed by phosphoglycerate kinase: WS105_0938.
(4) 3-Phospho-D-glycerate <=> 2-Phospho-D-glycerate. 2-Phospho-D-glycerate <=> 3-Phospho-D-glycerate (R01518, EC 5.4.2.11). Catalysed by 2,3-bisphosphoglycerate-dependent phosphoglycerate mutase: WS105_0096.
(5) 2-Phospho-D-glycerate <=> Phosphoenolpyruvate. 2-Phospho-D-glycerate <=> Phosphoenolpyruvate + H2O (R00658, EC 4.2.1.11). Catalysed by enolase 1/2/3: WS105_0196.
(6) Phosphoenolpyruvate => Pyruvate. ATP + Pyruvate <=> ADP + Phosphoenolpyruvate (R00200, EC 2.7.1.40). Catalysed by pyruvate kinase: WS105_0290.

Pentose phosphate pathway, oxidative phase, glucose-6P => ribulose-5P (module M00006, complete in this genome):
(1) beta-D-Glucose 6-phosphate => D-Glucono-1,5-lactone 6-phosphate. beta-D-Glucose 6-phosphate + NADP+ <=> D-Glucono-1,5-lactone 6-phosphate + NADPH + H+ (R02736, EC 1.1.1.363, 1.1.1.49). Catalysed by glucose-6-phosphate 1-dehydrogenase: WS105_0042. Alternatively: beta-D-Glucose 6-phosphate + NAD+ <=> D-Glucono-1,5-lactone 6-phosphate + NADH + H+ (R10907, EC 1.1.1.363). Catalysed by glucose-6-phosphate 1-dehydrogenase: WS105_0042.
(2) D-Glucono-1,5-lactone 6-phosphate => 6-Phospho-D-gluconate. D-Glucono-1,5-lactone 6-phosphate + H2O <=> 6-Phospho-D-gluconate (R02035, EC 3.1.1.31). Catalysed by 6-phosphogluconolactonase: WS105_0381.
(3) 6-Phospho-D-gluconate => D-Ribulose 5-phosphate. 6-Phospho-D-gluconate + NADP+ <=> D-Ribulose 5-phosphate + CO2 + NADPH + H+ (R01528, EC 1.1.1.44). Catalysed by 6-phosphogluconate dehydrogenase: WS105_0014, WS105_0021. Alternatively: 6-Phospho-D-gluconate + NAD+ <=> D-Ribulose 5-phosphate + CO2 + NADH + H+ (R10221, EC 1.1.1.343). Catalysed by 6-phosphogluconate dehydrogenase: WS105_0014, WS105_0021.

Phosphate acetyltransferase-acetate kinase pathway, acetyl-CoA => acetate (module M00579, complete in this genome):
(1) Acetyl-CoA <=> Acetyl phosphate. Acetyl-CoA + Orthophosphate <=> CoA + Acetyl phosphate (R00230, EC 2.3.1.8). Catalysed by phosphate acetyltransferase: WS105_0203.
(2) Acetyl phosphate <=> Acetate. ATP + Acetate <=> ADP + Acetyl phosphate (R00315, EC 2.7.2.1). Catalysed by acetate kinase: WS105_0769.

Glycolysis (Embden-Meyerhof pathway), glucose => pyruvate (module M00001, partly present):
(1) alpha-D-Glucose => alpha-D-Glucose 6-phosphate. ATP + alpha-D-Glucose <=> ADP + alpha-D-Glucose 6-phosphate (R01786, EC 2.7.1.2). Catalysed by glucokinase: WS105_1057.
(2) alpha-D-Glucose 6-phosphate <=> D-Fructose 6-phosphate (R13199, EC 5.3.1.9). Catalysed by glucose-6-phosphate isomerase: WS105_0171.
(3) D-Fructose 6-phosphate => D-Fructose 1,6-bisphosphate. Reaction R00756 or R05805. No gene is listed for this step.
(4) D-Fructose 1,6-bisphosphate <=> Glycerone phosphate + D-Glyceraldehyde 3-phosphate (R01068, EC 4.1.2.13). Catalysed by fructose-bisphosphate aldolase, class II: WS105_0376.
(5) Glycerone phosphate <=> D-Glyceraldehyde 3-phosphate. Reaction R01015 (WS105_0195, WS105_0799), as in step 1 of module M00002.
(6) D-Glyceraldehyde 3-phosphate <=> 3-Phospho-D-glyceroyl phosphate. Reaction R01061 (WS105_0939), as in step 2 of module M00002.
(7) 3-Phospho-D-glyceroyl phosphate <=> 3-Phospho-D-glycerate. Reaction R01512 (WS105_0938), as in step 3 of module M00002.
(8) 3-Phospho-D-glycerate <=> 2-Phospho-D-glycerate. Reaction R01518 (WS105_0096), as in step 4 of module M00002.
(9) 2-Phospho-D-glycerate <=> Phosphoenolpyruvate. Reaction R00658 (WS105_0196), as in step 5 of module M00002.
(10) Phosphoenolpyruvate => Pyruvate. Reaction R00200 (WS105_0290), as in step 6 of module M00002.

Further reactions:
- Acetyl-CoA => Malonyl-CoA. ATP + Acetyl-CoA + HCO3- <=> ADP + Orthophosphate + Malonyl-CoA (R00742, EC 6.4.1.2). Catalysed by acetyl-CoA carboxylase, biotin carboxylase subunit: WS105_0558; acetyl-CoA carboxylase carboxyl transferase subunit alpha: WS105_0556; acetyl-CoA carboxylase biotin carboxyl carrier protein: WS105_0560.
- Acetoacetyl-CoA <=> Acetyl-CoA. 2 Acetyl-CoA <=> CoA + Acetoacetyl-CoA (R00238, EC 2.3.1.9). Catalysed by acetyl-CoA C-acetyltransferase: WS105_0706.
- D-Erythrose 4-phosphate + Glycerone phosphate => Sedoheptulose 1,7-bisphosphate. Sedoheptulose 1,7-bisphosphate <=> Glycerone phosphate + D-Erythrose 4-phosphate (R01829, EC 4.1.2.13). Catalysed by fructose-bisphosphate aldolase, class II: WS105_0376.
- D-Xylulose 5-phosphate <=> D-Ribulose 5-phosphate. D-Ribulose 5-phosphate <=> D-Xylulose 5-phosphate (R01529, EC 5.1.3.1). Catalysed by ribulose-phosphate 3-epimerase: WS105_0323.
- Glycine => L-Serine. 5,10-Methylenetetrahydrofolate + Glycine + H2O <=> Tetrahydrofolate + L-Serine (R00945, EC 2.1.2.1). Catalysed by glycine hydroxymethyltransferase: WS105_1203.
- Glycine => Ammonia. Glycine + Tetrahydrofolate + NAD+ <=> 5,10-Methylenetetrahydrofolate + Ammonia + CO2 + NADH + H+ (R01221, EC 1.4.1.27). Catalysed by dihydrolipoyl dehydrogenase: WS105_0717.
- Formate + Tetrahydrofolate => 10-Formyltetrahydrofolate. Tetrahydrofolate + Formate + ATP <=> ADP + Orthophosphate + 10-Formyltetrahydrofolate (R00943, EC 6.3.4.3). Catalysed by formate--tetrahydrofolate ligase: WS105_0284, WS105_0737.
- 10-Formyltetrahydrofolate => 5,10-Methenyltetrahydrofolate. 5,10-Methenyltetrahydrofolate + H2O <=> 10-Formyltetrahydrofolate + H+ (R01655, EC 3.5.4.9). Catalysed by methylenetetrahydrofolate dehydrogenase (NADP+) / methenyltetrahydrofolate cyclohydrolase: WS105_0969.
- 5,10-Methenyltetrahydrofolate => 5,10-Methylenetetrahydrofolate. 5,10-Methylenetetrahydrofolate + NADP+ <=> 5,10-Methenyltetrahydrofolate + NADPH (R01220, EC 1.5.1.5). Catalysed by methylenetetrahydrofolate dehydrogenase (NADP+) / methenyltetrahydrofolate cyclohydrolase: WS105_0969.
- Dihydrolipoylprotein => Lipoylprotein. Dihydrolipoylprotein + NAD+ <=> Lipoylprotein + NADH + H+ (R03815, EC 1.8.1.4). Catalysed by dihydrolipoyl dehydrogenase: WS105_0717.
- D-Ribose 5-phosphate <=> 5-Phospho-alpha-D-ribose 1-diphosphate. ATP + D-Ribose 5-phosphate <=> AMP + 5-Phospho-alpha-D-ribose 1-diphosphate (R01049, EC 2.7.6.1). Catalysed by ribose-phosphate pyrophosphokinase: WS105_0046, WS105_0887.
- Pyruvate => Acetyl-CoA. Pyruvate + CoA + NAD+ <=> Acetyl-CoA + CO2 + NADH + H+ (R00209, EC 1.2.1.104). Catalysed by pyruvate dehydrogenase E1 component subunit alpha: WS105_0720; pyruvate dehydrogenase E1 component subunit beta: WS105_0719; dihydrolipoyl dehydrogenase: WS105_0717; pyruvate dehydrogenase E2 component (dihydrolipoyllysine-residue acetyltransferase): WS105_0718.
- 2-Oxoglutarate => Succinyl-CoA. 2-Oxoglutarate + CoA + NAD+ <=> Succinyl-CoA + CO2 + NADH + H+ (R08549, EC 1.2.1.105). Catalysed by dihydrolipoyl dehydrogenase: WS105_0717.
- alpha-D-Glucose 6-phosphate <=> beta-D-Fructose 6-phosphate (R02740, EC 5.3.1.9). Catalysed by glucose-6-phosphate isomerase: WS105_0171.
- Ammonia => Carbamoyl phosphate. ATP + Ammonia + HCO3- <=> ADP + Carbamoyl phosphate + H2O (R00150, EC 2.7.2.2). Catalysed by carbamate kinase: WS105_1231.
- D-Gluconic acid => 6-Phospho-D-gluconate. ATP + D-Gluconic acid <=> ADP + 6-Phospho-D-gluconate (R01737, EC 2.7.1.12). Catalysed by gluconokinase: WS105_0865.

Modules complete in this genome:
- Glycolysis, core module involving three-carbon compounds (M00002)
- PRPP biosynthesis, ribose-5P => PRPP (M00005)
- Pentose phosphate pathway, oxidative phase, glucose-6P => ribulose-5P (M00006)
- Phosphate acetyltransferase-acetate kinase pathway, acetyl-CoA => acetate (M00579)
- Pyruvate oxidation, pyruvate => acetyl-CoA (M00307)
